Pathway: Porphyrin metabolism - Rhodococcus sp. RCBS9
KEGG pathway rhrc00860
Organism: Rhodococcus sp. RCBS9 (Prokaryotes > Bacteria > Actinomycetota > Rhodococcus)
The steps and any description are KEGG's general ones. This genome's genes are matched to them by orthology.
Only part of this genome's gene assignments is listed here.
Class: Metabolism > Metabolism of cofactors and vitamins

Cobalamin biosynthesis, cobyrinate a,c-diamide => cobalamin (module M00122, complete in this genome):
1) Cob(II)yrinate a,c diamide => Adenosyl cobyrinate a,c diamide. 2 ATP + 2 Cob(II)yrinate a,c diamide + [Reduced NADPH---hemoprotein reductase] <=> 2 Triphosphate + 2 Adenosyl cobyrinate a,c diamide + [Oxidized NADPH---hemoprotein reductase] (R12184, EC 2.5.1.17). Catalysed by cob(I)alamin adenosyltransferase: cobO (P0M12_24935).
2) Adenosyl cobyrinate a,c diamide => Adenosyl cobyrinate hexaamide. Reaction R05225.
3) Adenosyl cobyrinate hexaamide => Adenosyl cobinamide. Reaction R07302.
4) Adenosyl cobinamide => Adenosyl cobinamide phosphate. Adenosyl cobinamide + ATP <=> Adenosyl cobinamide phosphate + ADP (R05221, EC 2.7.1.156). Catalysed by adenosylcobinamide kinase / adenosylcobinamide-phosphate guanylyltransferase: cobU (P0M12_08750), cobU (P0M12_29525). Alternatively: Adenosyl cobinamide + GTP <=> Adenosyl cobinamide phosphate + GDP (R06558, EC 2.7.1.156). Catalysed by adenosylcobinamide kinase / adenosylcobinamide-phosphate guanylyltransferase: cobU.
5) Adenosyl cobinamide phosphate => Adenosine-GDP-cobinamide. Adenosyl cobinamide phosphate + GTP <=> Adenosine-GDP-cobinamide + Diphosphate (R05222, EC 2.7.7.62). Catalysed by adenosylcobinamide kinase / adenosylcobinamide-phosphate guanylyltransferase: cobU.
6) New starting compound: Dimethylbenzimidazole => N1-(5-Phospho-alpha-D-ribosyl)-5,6-dimethylbenzimidazole. Nicotinate D-ribonucleotide + Dimethylbenzimidazole <=> Nicotinate + N1-(5-Phospho-alpha-D-ribosyl)-5,6-dimethylbenzimidazole + H+ (R04148, EC 2.4.2.21). Catalysed by nicotinate-nucleotide--dimethylbenzimidazole phosphoribosyltransferase: cobT (P0M12_29530).
7) N1-(5-Phospho-alpha-D-ribosyl)-5,6-dimethylbenzimidazole => alpha-Ribazole. N1-(5-Phospho-alpha-D-ribosyl)-5,6-dimethylbenzimidazole + H2O <=> alpha-Ribazole + Orthophosphate (R04594, EC 3.1.3.73). Catalysed by ribonuclease H / adenosylcobalamin/alpha-ribazole phosphatase: P0M12_29780.
8) Adenosine-GDP-cobinamide + alpha-Ribazole => Cobamide coenzyme. Reaction R05223.

Cobalamin biosynthesis, aerobic, uroporphyrinogen III => precorrin 2 => cobyrinate a,c-diamide (module M00925, partly present):
1) Uroporphyrinogen III => Precorrin 2. 2 S-Adenosyl-L-methionine + Uroporphyrinogen III <=> 2 S-Adenosyl-L-homocysteine + Precorrin 2 (R03194, EC 2.1.1.107). Catalysed by uroporphyrin-III C-methyltransferase / precorrin-2 dehydrogenase / sirohydrochlorin ferrochelatase: cobA (P0M12_24950).
2) Precorrin 2 => Precorrin 3A. S-Adenosyl-L-methionine + Precorrin 2 <=> S-Adenosyl-L-homocysteine + Precorrin 3A + H+ (R03948, EC 2.1.1.130). Catalysed by precorrin-2 C20-methyltransferase / precorrin-3B C17-methyltransferase: cobJ (P0M12_27430).
3) Precorrin 3A => Precorrin 3B. Precorrin 3A + Oxygen + NADH + H+ <=> Precorrin 3B + NAD+ + H2O (R05217, EC 1.14.13.83). Catalysed by precorrin-3B synthase: cobG (P0M12_27420).
4) Precorrin 3B => Precorrin 4. S-Adenosyl-L-methionine + Precorrin 3B <=> S-Adenosyl-L-homocysteine + Precorrin 4 (R05180, EC 2.1.1.131). Catalysed by precorrin-2 C20-methyltransferase / precorrin-3B C17-methyltransferase: cobJ.
5) Precorrin 4 => Precorrin 5. S-Adenosyl-L-methionine + Precorrin 4 <=> S-Adenosyl-L-homocysteine + Precorrin 5 (R05181, EC 2.1.1.133). Catalysed by precorrin-4/cobalt-precorrin-4 C11-methyltransferase: cobM (P0M12_27495).
6) Precorrin 5 => Precorrin 6X. Precorrin 6X + Acetate + S-Adenosyl-L-homocysteine <=> Precorrin 5 + S-Adenosyl-L-methionine + H2O (R05219, EC 2.1.1.152). Catalysed by precorrin-6A synthase: cobF (P0M12_04385).
7) Precorrin 6X => Precorrin 6Y. Reaction R05150.
8) Precorrin 6Y => Precorrin 8X. 2 S-Adenosyl-L-methionine + Precorrin 6Y <=> 2 S-Adenosyl-L-homocysteine + Precorrin 8X + CO2 (R05149, EC 2.1.1.132). Catalysed by precorrin-6B C5,15-methyltransferase / cobalt-precorrin-6B C5,C15-methyltransferase: cbiE (P0M12_27500).
9) Precorrin 8X <=> Hydrogenobyrinate (R05177, EC 5.4.99.61). Catalysed by precorrin-8X/cobalt-precorrin-8 methylmutase: P0M12_27425.
10) Hydrogenobyrinate => Hydrogenobyrinate a,c diamide. Reaction R05224.
11) Hydrogenobyrinate a,c diamide => Cob(II)yrinate a,c diamide. Reaction R05227.

Siroheme biosynthesis, glutamyl-tRNA => siroheme (module M00846, partly present):
1) L-Glutamyl-tRNA(Glu) => (S)-4-Amino-5-oxopentanoate. Reaction R04109.
2) (S)-4-Amino-5-oxopentanoate => 5-Aminolevulinate. Reaction R02272.
3) 5-Aminolevulinate => Porphobilinogen. 2 5-Aminolevulinate <=> Porphobilinogen + 2 H2O (R00036, EC 4.2.1.24). Catalysed by porphobilinogen synthase: hemB (P0M12_20575).
4) Porphobilinogen => Hydroxymethylbilane. 4 Porphobilinogen + H2O <=> Hydroxymethylbilane + 4 Ammonia (R00084, EC 2.5.1.61). Catalysed by hydroxymethylbilane synthase: hemC (P0M12_20565).
5) Hydroxymethylbilane => Uroporphyrinogen III. Reaction R03165.
6) Uroporphyrinogen III => Precorrin 2. Reaction R03194 (cobA), as in step 1 of module M00925.
7) Precorrin 2 => Sirohydrochlorin. Precorrin 2 + NAD+ <=> Sirohydrochlorin + NADH + H+ (R03947, EC 1.3.1.76). Catalysed by uroporphyrin-III C-methyltransferase / precorrin-2 dehydrogenase / sirohydrochlorin ferrochelatase: cobA.
8) Sirohydrochlorin => Siroheme. Siroheme + 2 H+ <=> Fe2+ + Sirohydrochlorin (R02864, EC 4.99.1.4). Catalysed by uroporphyrin-III C-methyltransferase / precorrin-2 dehydrogenase / sirohydrochlorin ferrochelatase: cobA.

Further reactions:
  Cobalt-sirohydrochlorin => Cobalt-factor III. Cobalt-sirohydrochlorin + S-Adenosyl-L-methionine <=> Cobalt-factor III + S-Adenosyl-L-homocysteine (R05808, EC 2.1.1.151). Catalysed by precorrin-2 C20-methyltransferase / precorrin-3B C17-methyltransferase: cobJ.
  Cobalt-precorrin 4 => Cobalt-precorrin 5A. Cobalt-precorrin 4 + S-Adenosyl-L-methionine <=> Cobalt-precorrin 5A + S-Adenosyl-L-homocysteine (R05810, EC 2.1.1.271). Catalysed by precorrin-4/cobalt-precorrin-4 C11-methyltransferase: cobM.
  Cobalt-dihydro-precorrin 6 => Cobalt-precorrin 7. Cobalt-dihydro-precorrin 6 + S-Adenosyl-L-methionine <=> Cobalt-precorrin 7 + S-Adenosyl-L-homocysteine + CO2 (R07774, EC 2.1.1.196). Catalysed by precorrin-6B C5,15-methyltransferase / cobalt-precorrin-6B C5,C15-methyltransferase: cbiE.
  Cobalt-precorrin 7 => Cobalt-precorrin 8. Cobalt-precorrin 7 + S-Adenosyl-L-methionine <=> Cobalt-precorrin 8 + S-Adenosyl-L-homocysteine (R07775, EC 2.1.1.289). Catalysed by precorrin-6B C5,15-methyltransferase / cobalt-precorrin-6B C5,C15-methyltransferase: cbiE.
  Cobalt-precorrin 8 <=> Cobyrinate (R05814, EC 5.4.99.60). Catalysed by precorrin-8X/cobalt-precorrin-8 methylmutase: P0M12_27425.
  L-Glutamate => L-Glutamyl-tRNA(Glu). tRNA(Glu) + L-Glutamate + ATP <=> L-Glutamyl-tRNA(Glu) + Diphosphate + AMP (R05578, EC 6.1.1.17). Catalysed by glutamyl-tRNA synthetase: gluQRS (P0M12_14015), gltX (P0M12_24030).
  Uroporphyrinogen III => Coproporphyrinogen III. Uroporphyrinogen III <=> Coproporphyrinogen III + 4 CO2 (R03197, EC 4.1.1.37). Catalysed by uroporphyrinogen decarboxylase: hemE (P0M12_26100).
  Cob(I)yrinate a,c diamide => Adenosyl cobyrinate a,c diamide. Cob(I)yrinate a,c diamide + ATP <=> Adenosyl cobyrinate a,c diamide + Triphosphate (R05220, EC 2.5.1.17). Catalysed by cob(I)alamin adenosyltransferase: cobO.
  Uroporphyrinogen I => Coproporphyrinogen I. Uroporphyrinogen I <=> Coproporphyrinogen I + 4 CO2 (R04972, EC 4.1.1.37). Catalysed by uroporphyrinogen decarboxylase: hemE.
  Cob(I)alamin => Cobamide coenzyme. ATP + Cob(I)alamin <=> Triphosphate + Cobamide coenzyme (R01492, EC 2.5.1.17). Catalysed by cob(I)alamin adenosyltransferase: cobO.
  Cobinamide => Adenosyl cobinamide. ATP + Cobinamide <=> Triphosphate + Adenosyl cobinamide (R07268, EC 2.5.1.17). Catalysed by cob(I)alamin adenosyltransferase: cobO.

Modules complete in this genome:
  Cobalamin biosynthesis, cobyrinate a,c-diamide => cobalamin (M00122)
